Pathway: C5-Branched dibasic acid metabolism - Brucella pinnipedialis 6/566
KEGG pathway bpv00660
Organism: Brucella pinnipedialis 6/566 (Prokaryotes > Bacteria > Alphaproteobacteria > Brucella)
The steps and any description are KEGG's general ones. This genome's genes are matched to them by orthology.
Class: Metabolism > Carbohydrate metabolism

Isoleucine biosynthesis, pyruvate => 2-oxobutanoate (module M00535, partly present)
1) Pyruvate => (R)-2-Methylmalate. Reaction R07399. No gene is listed for this step.
2) (R)-2-Methylmalate <=> 2-Methylmaleate. (R)-2-Methylmalate <=> 2-Methylmaleate + H2O (R03896, EC 4.2.1.35). Catalysed by 3-isopropylmalate/(R)-2-methylmalate dehydratase large subunit: leuC (DK65_1615); 3-isopropylmalate/(R)-2-methylmalate dehydratase small subunit: leuD (DK65_2768).
3) 2-Methylmaleate <=> D-erythro-3-Methylmalate. 2-Methylmaleate + H2O <=> D-erythro-3-Methylmalate (R03898, EC 4.2.1.35). Catalysed by 3-isopropylmalate/(R)-2-methylmalate dehydratase large subunit: leuC; 3-isopropylmalate/(R)-2-methylmalate dehydratase small subunit: leuD.
4) D-erythro-3-Methylmalate <=> 2-Oxobutanoate. 2-Oxobutanoate + CO2 + NADH + H+ <=> D-erythro-3-Methylmalate + NAD+ (R00994, EC 1.1.1.85). Catalysed by 3-isopropylmalate dehydrogenase: leuB (DK65_2761).

Further reactions
Pyruvate => (S)-2-Acetolactate. (S)-2-Acetolactate + CO2 <=> 2 Pyruvate (R00226, EC 2.2.1.6). Catalysed by acetolactate synthase I/II/III large subunit: ilvB (DK65_2087), DK65_2707; acetolactate synthase I/III small subunit: ilvN (DK65_2088).
Itaconate <=> Itaconyl-CoA. ATP + Itaconate + CoA <=> ADP + Orthophosphate + Itaconyl-CoA (R02404, EC 6.2.1.5). Catalysed by succinyl-CoA synthetase alpha subunit: sucD (DK65_1597); succinyl-CoA synthetase beta subunit: sucC (DK65_1596).
Itaconyl-CoA <=> Itaconate. Succinyl-CoA + Itaconate <=> Succinate + Itaconyl-CoA (R02407, EC 2.8.3.-). Catalysed by itaconate CoA-transferase: DK65_2306.
(S)-2-Methylmalate <=> (3S)-Citramalyl-CoA. Succinyl-CoA + (S)-2-Methylmalate <=> Succinate + (3S)-Citramalyl-CoA (R03154, EC 2.8.3.22). Catalysed by itaconate CoA-transferase: DK65_2306.
